Atrazine degradation in Lacticaseibacillus rhamnosus
Subsystem of Lactobacillus rhamnosus strain Lrh10 (Tjmoutinho/Lactobacillus), a genome-scale metabolic model of Lacticaseibacillus rhamnosus. It holds 4 reactions and 2 genes.
The model file names no subsystems; reactions are grouped by the subsystem or pathway that their identifiers have in BiGG, VMH, KEGG or MetaCyc, so a group may be only a fragment of its pathway.

- H2O + H+ + Cyromazine <=> NH3 + N-Cyclopropylammeline in the cytosol. rxn04779 (EC 3.5.4.-), encoded by 47715_._170_._peg_._2144.
- H2O + H+ + N-Cyclopropylammeline <=> NH3 + N-Cyclopropylammelide in the cytosol. rxn04780 (EC 3.5.4.-), encoded by 47715_._170_._peg_._2144.
- H2O + H+ + N-Cyclopropylammelide <=> Cyanuric acid + Cyclopropylamine in the cytosol. rxn04781 (EC 3.5.4.-), encoded by 47715_._170_._peg_._2144.
- H2O + Biuret <=> NH3 + Allophanate in the cytosol. biuret amidohydrolase (EC 3.5.1.84), encoded by 47715_._170_._peg_._757.

Genes: 47715_._170_._peg_._2144, 47715_._170_._peg_._757